A KEGG organism pathway
Organism: Candidatus Caldarchaeum subterraneum (Prokaryotes > Archaea > Nitrososphaerota > Caldarchaeum) (part 4 of 4)
Derived from the reference map by orthology, which does not show that the pathway is active here.

[Further reactions]
Acetyl adenylate <=> Acetyl-CoA. Acetyl adenylate + CoA <=> AMP + Acetyl-CoA (R00236, EC 6.2.1.1). Catalysed by acetyl-CoA synthetase: CSUB_C1538.
Acetyl phosphate <=> Acetate. Acetyl phosphate + H2O <=> Acetate + Orthophosphate (R00317, EC 3.6.1.7). Catalysed by acylphosphatase: CSUB_C0547.
L-Cysteate <=> 3-Sulfopyruvate. L-Cysteate + 2-Oxoglutarate <=> 3-Sulfopyruvate + L-Glutamate (R02433, EC 2.6.1.1). Catalysed by aspartate aminotransferase: CSUB_C0393.
D-Alanine <=> D-Alanyl-D-alanine. ATP + 2 D-Alanine <=> ADP + Orthophosphate + D-Alanyl-D-alanine (R01150, EC 6.3.2.4). Catalysed by D-alanine-D-alanine ligase: CSUB_C0972.
Pyruvate <=> Mercaptopyruvate. Mercaptopyruvate + Thioredoxin <=> Hydrogen sulfide + Pyruvate + Thioredoxin disulfide (R03105, EC 2.8.1.2). Catalysed by thiosulfate/3-mercaptopyruvate sulfurtransferase: CSUB_C1193, CSUB_C1434.
3-Sulfinylpyruvate <=> 3-Sulfino-L-alanine. 3-Sulfino-L-alanine + 2-Oxoglutarate <=> 3-Sulfinylpyruvate + L-Glutamate (R02619, EC 2.6.1.1). Catalysed by aspartate aminotransferase: CSUB_C0393.
Taurine <=> Sulfoacetaldehyde. Taurine + 2-Oxoglutarate <=> Sulfoacetaldehyde + L-Glutamate (R01684, EC 2.6.1.55). Catalysed by taurine---2-oxoglutarate transaminase: CSUB_C1056.
Mercaptopyruvate <=> L-Cysteine. L-Cysteine + 2-Oxoglutarate <=> Mercaptopyruvate + Glutamate (R00896, EC 2.6.1.1). Catalysed by aspartate aminotransferase: CSUB_C0393.
Phosphoenolpyruvate <=> Pyruvate. Nucleoside triphosphate + Pyruvate <=> NDP + Phosphoenolpyruvate (R02320, EC 2.7.1.40). Catalysed by pyruvate kinase: CSUB_C0804.
Phosphoenolpyruvate <=> Enolpyruvoyl-2-diphospho-5'-guanosine. Phosphoenolpyruvate + GTP <=> Enolpyruvoyl-2-diphospho-5'-guanosine + Diphosphate (R12646, EC 2.7.7.105). Catalysed by 2-phospho-L-lactate/phosphoenolpyruvate guanylyltransferase: CSUB_C1238.
Enolpyruvoyl-2-diphospho-5'-guanosine <=> Dehydro coenzyme F420-0. Enolpyruvoyl-2-diphospho-5'-guanosine + 7,8-Didemethyl-8-hydroxy-5-deazariboflavin <=> GMP + Dehydro coenzyme F420-0 (R12648, EC 2.7.8.28). Catalysed by LPPG:FO 2-phospho-L-lactate transferase: CSUB_C1237.
2-Oxoglutarate <=> Succinyl-CoA. 2-Oxoglutarate + CoA + NAD+ <=> Succinyl-CoA + CO2 + NADH + H+ (R08549, EC 1.2.1.105). Catalysed by dihydrolipoyl dehydrogenase: CSUB_C1589.
Succinate semialdehyde <=> 2,4-Dihydroxyhept-2-enedioate. Succinate semialdehyde + Pyruvate <=> 2,4-Dihydroxyhept-2-enedioate (R01647, EC 4.1.2.52). Catalysed by 4-hydroxy-2-oxoheptanedioate aldolase: CSUB_C0656.
2-Hydroxy-6-oxoocta-2,4,7-trienoate <=> 3-Vinylcatechol. 3-Vinylcatechol + Oxygen <=> 2-Hydroxy-6-oxoocta-2,4,7-trienoate (R05404, EC 1.13.11.2). Catalysed by catechol 2,3-dioxygenase: CSUB_C1168.
2-Methylpropanoyl-CoA <=> 2-Methylprop-2-enoyl-CoA. 2-Methylpropanoyl-CoA + Acceptor <=> 2-Methylprop-2-enoyl-CoA + Reduced acceptor (R02661, EC 1.3.8.7). Catalysed by acyl-CoA dehydrogenase: CSUB_C0246, CSUB_C1337, CSUB_C1355.
(S)-Methylmalonate semialdehyde <=> Propanoyl-CoA. (S)-Methylmalonate semialdehyde + CoA + NAD+ <=> Propanoyl-CoA + CO2 + NADH + H+ (R00935, EC 1.2.1.27). Catalysed by malonate-semialdehyde dehydrogenase (acetylating) / methylmalonate-semialdehyde dehydrogenase: CSUB_C0230, CSUB_C0339.
(S)-Methylmalonate semialdehyde <=> L-3-Aminoisobutanoate. L-3-Aminoisobutanoate + 2-Oxoglutarate <=> (S)-Methylmalonate semialdehyde + L-Glutamate (R04188, EC 2.6.1.22). Catalysed by 4-aminobutyrate aminotransferase / (S)-3-amino-2-methylpropionate transaminase / 5-aminovalerate transaminase: CSUB_C1058.
Itaconate <=> Itaconyl-CoA. ATP + Itaconate + CoA <=> ADP + Orthophosphate + Itaconyl-CoA (R02404, EC 6.2.1.5). Catalysed by succinyl-CoA synthetase alpha subunit: CSUB_C1040; succinyl-CoA synthetase beta subunit: CSUB_C1039.
6-Deoxy-5-ketofructose 1-phosphate <=> 2-Amino-3,7-dideoxy-D-threo-hept-6-ulosonic acid. L-Aspartate 4-semialdehyde + 6-Deoxy-5-ketofructose 1-phosphate <=> 2-Amino-3,7-dideoxy-D-threo-hept-6-ulosonic acid + Hydroxypyruvaldehyde phosphate (R08568, EC 2.2.1.10). Catalysed by fructose-bisphosphate aldolase / 2-amino-3,7-dideoxy-D-threo-hept-6-ulosonate synthase: CSUB_C0867, CSUB_C0895.
2-Amino-3,7-dideoxy-D-threo-hept-6-ulosonic acid <=> 3-Dehydroquinate. 2-Amino-3,7-dideoxy-D-threo-hept-6-ulosonic acid + H2O + NAD+ <=> 3-Dehydroquinate + Ammonia + NADH + H+ (R08569, EC 1.4.1.24). Catalysed by 3-dehydroquinate synthase II: CSUB_C0896.
GDP <=> GTP. GTP + Pyruvate <=> GDP + Phosphoenolpyruvate (R00430, EC 2.7.1.40). Catalysed by pyruvate kinase: CSUB_C0804.
Xanthosine 5'-phosphate <=> Xanthosine. Xanthosine 5'-phosphate + H2O <=> Xanthosine + Orthophosphate (R02719, EC 3.1.3.5). Catalysed by 5'/3'-nucleotidase: CSUB_C1300.
dGTP <=> dGMP. dGTP + H2O <=> dGMP + Diphosphate (R01855, EC 3.6.1.-). Catalysed by XTP/dITP diphosphohydrolase: CSUB_C0443.
Deoxyguanosine <=> dGMP. dGMP + H2O <=> Deoxyguanosine + Orthophosphate (R01968, EC 3.1.3.5). Catalysed by 5'/3'-nucleotidase: CSUB_C1300.
GTP <=> 7,8-Dihydroneopterin 2',3'-cyclic phosphate. GTP + H2O <=> 7,8-Dihydroneopterin 2',3'-cyclic phosphate + Formate + Diphosphate (R10348, EC 3.5.4.39). Catalysed by GTP cyclohydrolase IV: CSUB_C0906.
GTP <=> dGTP. GTP + Formate <=> dGTP + CO2 + H2O (R11633, EC 1.1.98.6). Catalysed by ribonucleoside-triphosphate reductase (formate): CSUB_C0152.
Folinic acid <=> 5,10-Methenyltetrahydrofolate. ATP + Folinic acid + H+ <=> ADP + Orthophosphate + 5,10-Methenyltetrahydrofolate (R02301, EC 6.3.3.2). Catalysed by 5-formyltetrahydrofolate cyclo-ligase: CSUB_C1539.
Thiosulfate <=> Sulfite. Thiosulfate + Cyanide ion <=> Sulfite + Thiocyanate (R01931, EC 2.8.1.1). Catalysed by thiosulfate/3-mercaptopyruvate sulfurtransferase: CSUB_C1193, CSUB_C1434.
Adenylyl sulfate <=> P1,P4-Bis(5'-adenosyl)tetraphosphate. Adenylyl sulfate + ATP <=> Sulfate + P1,P4-Bis(5'-adenosyl)tetraphosphate (R01618, EC 2.7.7.53). Catalysed by ATP adenylyltransferase: CSUB_C1597.
P1,P4-Bis(5'-adenosyl)tetraphosphate <=> ADP. ADP + ATP <=> Orthophosphate + P1,P4-Bis(5'-adenosyl)tetraphosphate (R00126, EC 2.7.7.53). Catalysed by ATP adenylyltransferase: CSUB_C1597.
P1,P4-Bis(5'-adenosyl)tetraphosphate <=> ATP. P1,P4-Bis(5'-adenosyl)tetraphosphate + H2O <=> ATP + AMP (R00184, EC 3.6.1.17). Catalysed by bis(5'-nucleosidyl)-tetraphosphatase: CSUB_C1592.
dATP <=> dADP. dATP + Pyruvate <=> dADP + Phosphoenolpyruvate (R01138, EC 2.7.1.40). Catalysed by pyruvate kinase: CSUB_C0804.
dADP <=> dAMP. ATP + dAMP <=> ADP + dADP (R01547, EC 2.7.4.3). Catalysed by adenylate kinase: CSUB_C1413; adenylate kinase: CSUB_C0078.
dAMP <=> Deoxyadenosine. dAMP + H2O <=> Deoxyadenosine + Orthophosphate (R02088, EC 3.1.3.5). Catalysed by 5'/3'-nucleotidase: CSUB_C1300.
ATP <=> dATP. ATP + Formate <=> dATP + CO2 + H2O (R11634, EC 1.1.98.6). Catalysed by ribonucleoside-triphosphate reductase (formate): CSUB_C0152.
Cob(I)yrinate a,c diamide <=> Adenosyl cobyrinate a,c diamide. Cob(I)yrinate a,c diamide + ATP <=> Adenosyl cobyrinate a,c diamide + Triphosphate (R05220, EC 2.5.1.17). Catalysed by cob(I)alamin adenosyltransferase: CSUB_C1453.
Hypoxanthine <=> Adenine. Adenine + H2O <=> Hypoxanthine + Ammonia (R01244, EC 3.5.4.2). Catalysed by adenine deaminase: CSUB_C1711.
2-Oxobutanoate <=> Propanoyl-CoA. 2 Oxidized ferredoxin + 2-Oxobutanoate + CoA <=> 2 Reduced ferredoxin + Propanoyl-CoA + CO2 + 2 H+ (R01199, EC 1.2.7.1). Catalysed by pyruvate ferredoxin oxidoreductase alpha subunit: CSUB_C0069, CSUB_C0742; pyruvate ferredoxin oxidoreductase beta subunit: CSUB_C0068, CSUB_C0743; pyruvate ferredoxin oxidoreductase delta subunit: CSUB_C0741; pyruvate ferredoxin oxidoreductase gamma subunit: CSUB_C0070, CSUB_C0740.
D-Fructose 1-phosphate <=> Glycerone phosphate. D-Fructose 1-phosphate <=> Glycerone phosphate + D-Glyceraldehyde (R02568, EC 4.1.2.13). Catalysed by fructose 1,6-bisphosphate aldolase/phosphatase: CSUB_C0355; fructose-bisphosphate aldolase / 2-amino-3,7-dideoxy-D-threo-hept-6-ulosonate synthase: CSUB_C0867, CSUB_C0895.
beta-D-Glucose <=> beta-D-Glucose 6-phosphate. ATP + beta-D-Glucose <=> ADP + beta-D-Glucose 6-phosphate (R01600, EC 2.7.1.2). Catalysed by glucokinase: CSUB_C1081.
CMP <=> Cytidine. CMP + H2O <=> Cytidine + Orthophosphate (R00511, EC 3.1.3.5). Catalysed by 5'/3'-nucleotidase: CSUB_C1300.
Cytidine <=> Uridine. Cytidine + H2O <=> Uridine + Ammonia (R01878, EC 3.5.4.5). Catalysed by cytidine deaminase: CSUB_C0880.
Uracil <=> Cytosine. Cytosine + H2O <=> Uracil + Ammonia (R00974, EC 3.5.4.1). Catalysed by cytosine/creatinine deaminase: CSUB_C0526.
CDP <=> CMP. ATP + CMP <=> ADP + CDP (R00512, EC 2.7.4.25). Catalysed by CMP/dCMP kinase: CSUB_C0483.
dCTP <=> dUTP. dCTP + H2O <=> dUTP + Ammonia (R02325, EC 3.5.4.13). Catalysed by dCTP deaminase: CSUB_C1604.
dUDP <=> dUMP. ATP + dUMP <=> ADP + dUDP (R02098, EC 2.7.4.9). Catalysed by dTMP kinase: CSUB_C0127, CSUB_C1076.
dUTP <=> UTP. UTP + Formate <=> dUTP + CO2 + H2O (R11635, EC 1.1.98.6). Catalysed by ribonucleoside-triphosphate reductase (formate): CSUB_C0152.
CTP <=> dCTP. CTP + Formate <=> dCTP + CO2 + H2O (R11636, EC 1.1.98.6). Catalysed by ribonucleoside-triphosphate reductase (formate): CSUB_C0152.
L-Serine <=> 5,10-Methylenetetrahydromethanopterin. L-Serine + 5,6,7,8-Tetrahydromethanopterin <=> 5,10-Methylenetetrahydromethanopterin + Glycine + H2O (R09099, EC 2.1.2.1). Catalysed by glycine hydroxymethyltransferase: CSUB_C1396, CSUB_C1628.
Heme <=> Heme O. Heme + H2O + trans,trans-Farnesyl diphosphate <=> Heme O + Diphosphate (R07411, EC 2.5.1.141). Catalysed by heme o synthase: CSUB_C0759, CSUB_C1645.
alpha-D-Ribose 1-phosphate <=> D-Ribose 5-phosphate (R01057, EC 5.4.2.2). Catalysed by phosphomannomutase / phosphoglucomutase: CSUB_C0368.
UMP <=> Uridine. UMP + H2O <=> Uridine + Orthophosphate (R00963, EC 3.1.3.5). Catalysed by 5'/3'-nucleotidase: CSUB_C1300.
UMP <=> Uracil. UMP + Diphosphate <=> Uracil + 5-Phospho-alpha-D-ribose 1-diphosphate (R00966, EC 2.4.2.9). Catalysed by uracil phosphoribosyltransferase: CSUB_C1173.
Riboflavin <=> FMN. CTP + Riboflavin <=> CDP + FMN (R08574, EC 2.7.1.161). Catalysed by riboflavin kinase, archaea type: CSUB_C1502.
Thiamin diphosphate <=> Thiamin monophosphate. Thiamin diphosphate + H2O <=> Thiamin monophosphate + Orthophosphate (R00615, EC 3.6.1.15). Catalysed by nucleoside-triphosphatase: CSUB_C0283.
Thiamin diphosphate <=> Thiamin triphosphate. Thiamin diphosphate + ADP <=> Thiamin triphosphate + AMP (R11319, EC 2.7.4.3). Catalysed by adenylate kinase: CSUB_C1413.
Links Menaquinol and Menaquinone. 2 Menaquinol + Oxygen + n H+ <=> 2 Menaquinone + 2 H2O + n H+ (R09492, EC 7.1.1.5). Catalysed by cytochrome aa3-600 menaquinol oxidase subunit II: CSUB_C1487.
2-Polyprenyl-6-methoxy-1,4-benzoquinone <=> 2-Polyprenyl-3-methyl-6-methoxy-1,4-benzoquinone. 2-Polyprenyl-6-methoxy-1,4-benzoquinone + S-Adenosyl-L-methionine <=> 2-Polyprenyl-3-methyl-6-methoxy-1,4-benzoquinone + S-Adenosyl-L-homocysteine (R08774). Catalysed by demethylmenaquinone methyltransferase / 2-methoxy-6-polyprenyl-1,4-benzoquinol methylase: CSUB_C0170.
Nicotinate D-ribonucleotide <=> Nicotinate. Nicotinate D-ribonucleotide + Diphosphate + ADP + Orthophosphate <=> Nicotinate + 5-Phospho-alpha-D-ribose 1-diphosphate + ATP + H2O + H+ (R01724, EC 6.3.4.21). Catalysed by nicotinate phosphoribosyltransferase: CSUB_C1613.
Nicotinate D-ribonucleotide <=> Nicotinate D-ribonucleoside. Nicotinate D-ribonucleotide + H2O <=> Nicotinate D-ribonucleoside + Orthophosphate (R03346, EC 3.1.3.5). Catalysed by 5'/3'-nucleotidase: CSUB_C1300.
NAD+ <=> NADP+. ATP + NAD+ <=> ADP + NADP+ (R00104, EC 2.7.1.23). Catalysed by NAD+ kinase: CSUB_C1683.
dGDP <=> dGTP. dGTP + Pyruvate <=> dGDP + Phosphoenolpyruvate (R01858, EC 2.7.1.40). Catalysed by pyruvate kinase: CSUB_C0804.
dCDP <=> dCMP. ATP + dCMP <=> ADP + dCDP (R01665, EC 2.7.4.25). Catalysed by CMP/dCMP kinase: CSUB_C0483.
L-Alanine <=> Pyruvate. L-Alanine + NAD+ + H2O <=> Pyruvate + Ammonia + NADH + H+ (R00396, EC 1.4.1.1). Catalysed by alanine dehydrogenase: CSUB_C0688.
2,3-Dihydroxytoluene <=> 2-Hydroxy-6-keto-2,4-heptadienoate. 2,3-Dihydroxytoluene + Oxygen <=> 2-Hydroxy-6-keto-2,4-heptadienoate (R04089, EC 1.13.11.2). Catalysed by catechol 2,3-dioxygenase: CSUB_C1168.
Formate <=> CO2. Formate + NAD+ <=> H+ + CO2 + NADH (R00519, EC 1.17.1.9). Catalysed by formate dehydrogenase major subunit: CSUB_C1196; formate dehydrogenase iron-sulfur subunit: CSUB_C1197.
Indole <=> L-Tryptophan. L-Serine + Indole <=> L-Tryptophan + H2O (R00674, EC 4.2.1.20). Catalysed by tryptophan synthase alpha chain: CSUB_C0929; tryptophan synthase beta chain: CSUB_C0928, CSUB_C1338.
O-Phospho-L-serine <=> L-Cysteine. O-Phospho-L-serine + Hydrogen sulfide <=> L-Cysteine + Orthophosphate (R07274, EC 2.5.1.47). Catalysed by cysteine synthase: CSUB_C1722.
O-Phospho-L-serine <=> L-Serine. ADP + L-Serine <=> AMP + O-Phospho-L-serine (R12342, EC 2.7.1.226). Catalysed by L-serine kinase (ADP): CSUB_C0252.
Androstenedione <=> Androsta-1,4-diene-3,17-dione. Androstenedione + Acceptor <=> Androsta-1,4-diene-3,17-dione + Reduced acceptor (R09884, EC 1.3.99.4). Catalysed by 3-oxosteroid 1-dehydrogenase: CSUB_C1174.
Thymidine <=> dTMP. dTMP + H2O <=> Thymidine + Orthophosphate (R01569, EC 3.1.3.5). Catalysed by 5'/3'-nucleotidase: CSUB_C1300.
Biotin <=> Biotinyl-5'-AMP. ATP + Biotin <=> Diphosphate + Biotinyl-5'-AMP (R01074, EC 6.3.4.15). Catalysed by BirA family transcriptional regulator, biotin operon repressor / biotin---[acetyl-CoA-carboxylase] ligase: CSUB_C0872.
Biotinyl-5'-AMP <=> Holo-[carboxylase]. Biotinyl-5'-AMP + Apo-[carboxylase] <=> AMP + Holo-[carboxylase] (R05145, EC 6.3.4.15). Catalysed by BirA family transcriptional regulator, biotin operon repressor / biotin---[acetyl-CoA-carboxylase] ligase: CSUB_C0872.
4a-Hydroxytetrahydrobiopterin <=> Dihydrobiopterin. 4a-Hydroxytetrahydrobiopterin <=> Dihydrobiopterin + H2O (R04734, EC 4.2.1.96). Catalysed by 4a-hydroxytetrahydrobiopterin dehydratase: CSUB_C0923, CSUB_C1417.
O-Acetyl-L-serine <=> S-Sulfo-L-cysteine. O-Acetyl-L-serine + Thiosulfate <=> S-Sulfo-L-cysteine + Acetate (R03132, EC 2.5.1.144). Catalysed by S-sulfo-L-cysteine synthase (O-acetyl-L-serine-dependent): CSUB_C0704.
Methylamine <=> N-Methyl-L-glutamate. Methylamine + L-Glutamate <=> Ammonia + N-Methyl-L-glutamate (R01586, EC 2.1.1.21). Catalysed by methylamine---glutamate N-methyltransferase subunit C: CSUB_C1442.
Molybdoenzyme molybdenum cofactor <=> Cytidylyl molybdenum cofactor. Molybdoenzyme molybdenum cofactor + CTP <=> Cytidylyl molybdenum cofactor + Diphosphate (R11582, EC 2.7.7.76). Catalysed by molybdenum cofactor cytidylyltransferase: CSUB_C1438.
Propanoate <=> Propanoyl-CoA. ATP + Propanoate + CoA <=> ADP + Orthophosphate + Propanoyl-CoA (R00920, EC 6.2.1.13). Catalysed by acetate---CoA ligase (ADP-forming): CSUB_C0071.
Propanoate <=> Propanoyl-CoA. ATP + Propanoate + CoA <=> AMP + Diphosphate + Propanoyl-CoA (R00925, EC 6.2.1.1). Catalysed by acetyl-CoA synthetase: CSUB_C1538.
Creatinine <=> Creatine. Creatinine + H2O <=> Creatine (R01884, EC 3.5.2.10). Catalysed by creatinine amidohydrolase: CSUB_C0677.
Creatinine <=> N-Methylhydantoin. Creatinine + H2O <=> N-Methylhydantoin + Ammonia (R02922, EC 3.5.4.21). Catalysed by cytosine/creatinine deaminase: CSUB_C0526.
N-Methylhydantoin <=> N-Carbamoylsarcosine. ATP + N-Methylhydantoin + 2 H2O <=> ADP + Orthophosphate + N-Carbamoylsarcosine (R03187, EC 3.5.2.14). Catalysed by N-methylhydantoinase A: CSUB_C1703; N-methylhydantoinase B: CSUB_C1704.
L-Glutamate 5-semialdehyde <=> L-Glutamate. L-Glutamate 5-semialdehyde + NAD+ + H2O <=> L-Glutamate + NADH + H+ (R00245, EC 1.2.1.88). Catalysed by 1-pyrroline-5-carboxylate dehydrogenase: CSUB_C0570.
D-Glucose 6-phosphate <=> D-Glucose. ATP + D-Glucose <=> ADP + D-Glucose 6-phosphate (R00299, EC 2.7.1.2). Catalysed by glucokinase: CSUB_C1081.
D-Glucose 6-phosphate <=> D-Fructose 6-phosphate (R00771, EC 5.3.1.9). Catalysed by glucose/mannose-6-phosphate isomerase: CSUB_C1540.
D-Glucose 6-phosphate <=> 1D-myo-Inositol 3-phosphate (R07324, EC 5.5.1.4). Catalysed by myo-inositol-1-phosphate synthase: CSUB_C0139.
Cys-Gly <=> Glycine + L-Cysteine. Cys-Gly + H2O <=> L-Cysteine + Glycine (R00899, EC 3.4.11.2). Catalysed by aminopeptidase N: CSUB_C1465.
R-S-Cysteinylglycine <=> S-Substituted L-cysteine. R-S-Cysteinylglycine + H2O <=> S-Substituted L-cysteine + Glycine (R04951, EC 3.4.11.2). Catalysed by aminopeptidase N: CSUB_C1465.
Tetrathionate <=> Thiosulfate. Tetrathionate + 2 e- <=> 2 Thiosulfate (R10150). Catalysed by tetrathionate reductase subunit B: CSUB_C0062.
L-Asparagine <=> L-Aspartate. ATP + L-Aspartate + L-Glutamine + H2O <=> AMP + Diphosphate + L-Asparagine + L-Glutamate (R00578, EC 6.3.5.4). Catalysed by asparagine synthase (glutamine-hydrolysing): CSUB_C0307.
ITP <=> IMP. ITP + H2O <=> IMP + Diphosphate (R00720, EC 3.6.1.66). Catalysed by XTP/dITP diphosphohydrolase: CSUB_C0443.
ITP <=> IDP. ATP + IDP <=> ADP + ITP (R00722, EC 2.7.4.6). Catalysed by nucleoside-diphosphate kinase: CSUB_C0431.
D-Sorbitol <=> D-Fructose. D-Sorbitol + NAD+ <=> D-Fructose + NADH + H+ (R00875, EC 1.1.1.14). Catalysed by L-iditol 2-dehydrogenase: CSUB_C0546, CSUB_C1732, CSUB_C1733.
P1,P4-Bis(5'-uridyl) tetraphosphate <=> UTP. P1,P4-Bis(5'-uridyl) tetraphosphate + H2O <=> UTP + UMP (R00969, EC 3.6.1.17). Catalysed by bis(5'-nucleosidyl)-tetraphosphatase: CSUB_C1592.
Dolichyl phosphate D-mannose <=> GDP-mannose + Dolichyl phosphate. GDP-mannose + Dolichyl phosphate <=> GDP + Dolichyl phosphate D-mannose (R01009, EC 2.4.1.83). Catalysed by dolichol-phosphate mannosyltransferase: CSUB_C1331.
D-Ribose <=> D-Ribose 5-phosphate. ATP + D-Ribose <=> ADP + D-Ribose 5-phosphate (R01051, EC 2.7.1.15). Catalysed by ribokinase: CSUB_C0879, CSUB_C0883, CSUB_C1035.
ADP-ribose <=> D-Ribose 5-phosphate. ADP-ribose + H2O <=> AMP + D-Ribose 5-phosphate (R01054, EC 3.6.1.13, 3.6.1.-). Catalysed by ADP-ribose diphosphatase: CSUB_C1329.
P1,P4-Bis(5'-guanosyl) tetraphosphate <=> GTP. P1,P4-Bis(5'-guanosyl) tetraphosphate + H2O <=> GTP + GMP (R01232, EC 3.6.1.17). Catalysed by bis(5'-nucleosidyl)-tetraphosphatase: CSUB_C1592.
5-Methylcytosine <=> Thymine. 5-Methylcytosine + H2O <=> Thymine + Ammonia (R01411, EC 3.5.4.1). Catalysed by cytosine/creatinine deaminase: CSUB_C0526.
2-Dehydro-3-deoxy-D-xylonate <=> 2,5-Dioxopentanoate. 2-Dehydro-3-deoxy-D-xylonate <=> 2,5-Dioxopentanoate + H2O (R09186, EC 4.2.1.141). Catalysed by 2-dehydro-3-deoxy-D-arabinonate dehydratase: CSUB_C0654.
Cob(I)alamin <=> Cobamide coenzyme. ATP + Cob(I)alamin <=> Triphosphate + Cobamide coenzyme (R01492, EC 2.5.1.17). Catalysed by cob(I)alamin adenosyltransferase: CSUB_C1453.
Deoxycytidine <=> dCMP. dCMP + H2O <=> Deoxycytidine + Orthophosphate (R01664, EC 3.1.3.5). Catalysed by 5'/3'-nucleotidase: CSUB_C1300.
(R)-S-Lactoylglutathione <=> (R)-Lactate. (R)-S-Lactoylglutathione + H2O <=> Glutathione + (R)-Lactate (R01736, EC 3.1.2.6). Catalysed by hydroxyacylglutathione hydrolase: CSUB_C1150.
Nicotinamide-beta-riboside <=> Nicotinamide D-ribonucleotide. Nicotinamide D-ribonucleotide + H2O <=> Nicotinamide-beta-riboside + Orthophosphate (R02323, EC 3.1.3.5). Catalysed by 5'/3'-nucleotidase: CSUB_C1300.
Nicotinamide D-ribonucleotide <=> NAD+. ATP + Nicotinamide D-ribonucleotide <=> Diphosphate + NAD+ (R00137, EC 2.7.7.1). Catalysed by nicotinamide-nucleotide adenylyltransferase: CSUB_C1505.
Deoxycytidine <=> Deoxyuridine. Deoxycytidine + H2O <=> Deoxyuridine + Ammonia (R02485, EC 3.5.4.5). Catalysed by cytidine deaminase: CSUB_C0880.
Deoxyuridine <=> dUMP. dUMP + H2O <=> Deoxyuridine + Orthophosphate (R02102, EC 3.1.3.5). Catalysed by 5'/3'-nucleotidase: CSUB_C1300.
Deoxyuridine <=> Uracil. Deoxyuridine + Orthophosphate <=> Uracil + 2-Deoxy-D-ribose 1-phosphate (R02484, EC 2.4.2.3). Catalysed by uridine phosphorylase: CSUB_C0884.
beta-D-Fructose 6-phosphate <=> alpha-D-Glucose 6-phosphate. alpha-D-Glucose 6-phosphate <=> beta-D-Fructose 6-phosphate (R02740, EC 5.3.1.9). Catalysed by glucose/mannose-6-phosphate isomerase: CSUB_C1540.
2-Deoxy-D-ribose 5-phosphate <=> D-Glyceraldehyde 3-phosphate. 2-Deoxy-D-ribose 5-phosphate <=> D-Glyceraldehyde 3-phosphate + Acetaldehyde (R01066, EC 4.1.2.4). Catalysed by deoxyribose-phosphate aldolase: CSUB_C0882.
2-Deoxy-D-ribose 5-phosphate <=> Deoxyribose. 2-Deoxy-D-ribose 5-phosphate + ADP <=> Deoxyribose + ATP (R02750, EC 2.7.1.15). Catalysed by ribokinase: CSUB_C0879, CSUB_C0883, CSUB_C1035.
3-Oxoacyl-[acyl-carrier protein] <=> (3R)-3-Hydroxyacyl-[acyl-carrier protein]. (3R)-3-Hydroxyacyl-[acyl-carrier protein] + NADP+ <=> 3-Oxoacyl-[acyl-carrier protein] + NADPH + H+ (R02767, EC 1.1.1.100). Catalysed by 3-oxoacyl-[acyl-carrier protein] reductase: CSUB_C0565.
P1,P4-Bis(5'-xanthosyl) tetraphosphate <=> XTP. P1,P4-Bis(5'-xanthosyl) tetraphosphate + H2O <=> XTP + Xanthosine 5'-phosphate (R02805, EC 3.6.1.17). Catalysed by bis(5'-nucleosidyl)-tetraphosphatase: CSUB_C1592.
XTP <=> Xanthosine 5'-phosphate. XTP + H2O <=> Xanthosine 5'-phosphate + Diphosphate (R02720, EC 3.6.1.66). Catalysed by XTP/dITP diphosphohydrolase: CSUB_C0443.
Reduced coenzyme F420 <=> Coenzyme F420. Coenzyme F420 + Hydrogen <=> Reduced coenzyme F420 (R03025, EC 1.12.98.1). Catalysed by coenzyme F420 hydrogenase subunit beta: CSUB_C1525.
3'-AMP <=> Adenosine. 3'-AMP + H2O <=> Adenosine + Orthophosphate (R01562, EC 3.1.3.6). Catalysed by 5'/3'-nucleotidase: CSUB_C1300.
3'-UMP <=> Uridine. 3'-UMP + H2O <=> Uridine + Orthophosphate (R01877, EC 3.1.3.6). Catalysed by 5'/3'-nucleotidase: CSUB_C1300.
Carbamate <=> Carbamoyl phosphate. ATP + Carbamate <=> ADP + Carbamoyl phosphate (R01395, EC 2.7.2.2). Catalysed by carbamate kinase: CSUB_C1719.
L-Selenocysteine <=> L-Alanine + Hydrogen selenide. L-Selenocysteine + Reduced acceptor <=> Hydrogen selenide + L-Alanine + Acceptor (R03599, EC 4.4.1.16). Catalysed by cysteine desulfurase / selenocysteine lyase: CSUB_C0142.
Glutaminyl-tRNA <=> L-Glutamyl-tRNA(Gln). Glutaminyl-tRNA + L-Glutamate + Orthophosphate + ADP <=> L-Glutamyl-tRNA(Gln) + L-Glutamine + ATP + H2O (R03905, EC 6.3.5.7). Catalysed by aspartyl-tRNA(Asn)/glutamyl-tRNA(Gln) amidotransferase subunit A: CSUB_C1574; glutamyl-tRNA(Gln) amidotransferase subunit E: CSUB_C0856; glutamyl-tRNA(Gln) amidotransferase subunit D: CSUB_C0857.
3'-CMP <=> Cytidine. 3'-CMP + H2O <=> Cytidine + Orthophosphate (R02370, EC 3.1.3.6). Catalysed by 5'/3'-nucleotidase: CSUB_C1300.
2-Methylbut-2-enoyl-CoA <=> (S)-2-Methylbutanoyl-CoA. (S)-2-Methylbutanoyl-CoA + Acceptor <=> 2-Methylbut-2-enoyl-CoA + Reduced acceptor (R03172, EC 1.3.8.7). Catalysed by acyl-CoA dehydrogenase: CSUB_C0246, CSUB_C1337, CSUB_C1355.
Phenylpropanoate <=> cis-3-(Carboxy-ethyl)-3,5-cyclo-hexadiene-1,2-diol. Phenylpropanoate + Oxygen + NADH + H+ <=> cis-3-(Carboxy-ethyl)-3,5-cyclo-hexadiene-1,2-diol + NAD+ (R06782, EC 1.14.12.19). Catalysed by 3-phenylpropionate/trans-cinnamate dioxygenase ferredoxin component: CSUB_C1380.
Selenohomocysteine <=> L-Selenomethionine. Selenohomocysteine + 5-Methyltetrahydropteroyltri-L-glutamate <=> L-Selenomethionine + Tetrahydropteroyltri-L-glutamate (R09365, EC 2.1.1.14). Catalysed by 5-methyltetrahydropteroyltriglutamate--homocysteine methyltransferase: CSUB_C0459, CSUB_C0460.
L-Selenomethionine <=> Selenomethionyl-tRNA(Met). ATP + L-Selenomethionine + tRNA(Met) <=> AMP + Diphosphate + Selenomethionyl-tRNA(Met) (R04773, EC 6.1.1.10). Catalysed by methionyl-tRNA synthetase: CSUB_C0870.
Guanosine 3'-phosphate <=> Guanosine. Guanosine 3'-phosphate + H2O <=> Guanosine + Orthophosphate (R02148, EC 3.1.3.6). Catalysed by 5'/3'-nucleotidase: CSUB_C1300.
4-Chlorocatechol <=> 5-Chloro-2-hydroxymuconic semialdehyde. 4-Chlorocatechol + Oxygen <=> 5-Chloro-2-hydroxymuconic semialdehyde (R05406, EC 1.13.11.2). Catalysed by catechol 2,3-dioxygenase: CSUB_C1168.
(S)-2-Aminobutanoate <=> 2-Oxobutanoate. (S)-2-Aminobutanoate + 2-Oxoglutarate <=> 2-Oxobutanoate + L-Glutamate (R10991, EC 2.6.1.42). Catalysed by branched-chain amino acid aminotransferase: CSUB_C1252.

[Other genes on the map]
CSUB_C1728: V-type H+-transporting ATPase subunit A [K02117; EC 7.1.2.2, 7.2.2.1]
CSUB_C1727: V-type H+-transporting ATPase subunit B [K02118]
CSUB_C1257: V-type H+-transporting ATPase subunit C [K02119]
CSUB_C0259: V-type H+-transporting ATPase subunit D [K02120]
CSUB_C1299: V-type H+-transporting ATPase subunit E [K02121]
CSUB_C1298: V-type H+-transporting ATPase subunit F [K02122]
CSUB_C1671: V-type H+-transporting ATPase subunit I [K02123]
CSUB_C1486: cytochrome c oxidase subunit I [K02274; EC 7.1.1.9]
CSUB_C1163: cytochrome c oxidase subunit III [K02276; EC 7.1.1.9]

The pathway described above: Metabolic pathways - Candidatus Caldarchaeum subterraneum
KEGG pathway csu01100

[Modules complete in this genome]
C10-C20 isoprenoid biosynthesis, bacteria (M00364)
C10-C20 isoprenoid biosynthesis, archaea (M00365)
Lysine biosynthesis, mediated by LysW, 2-aminoadipate => lysine (M00031)
Adenine ribonucleotide biosynthesis, IMP => ADP,ATP (M00049)
Pyrimidine ribonucleotide biosynthesis, UMP => UDP/UTP,CDP/CTP (M00052)
beta-Oxidation, acyl-CoA synthesis (M00086)
Succinate dehydrogenase, prokaryotes (M00149)
Citrate cycle, first carbon oxidation, oxaloacetate => 2-oxoglutarate (M00010)
Citrate cycle, second carbon oxidation, 2-oxoglutarate => oxaloacetate (M00011)
Glyoxylate cycle (M00012)
Glycolysis, core module involving three-carbon compounds (M00002)
PRPP biosynthesis, ribose-5P => PRPP (M00005)
Citrate cycle (TCA cycle, Krebs cycle) (M00009)
Threonine biosynthesis, aspartate => homoserine => threonine (M00018)
Ornithine biosynthesis, mediated by LysW, glutamate => ornithine (M00763)
UDP-Glc biosynthesis, Glc => UDP-Glc (M00549)
Glycine cleavage system (M00621)
Leucine biosynthesis, 2-oxoisovalerate => 2-oxoisocaproate (M00432)
CAM (Crassulacean acid metabolism), dark (M00168)
Pyruvate oxidation, pyruvate => acetyl-CoA (M00307)
C5 isoprenoid biosynthesis, mevalonate pathway, archaea (M00849)
Arginine biosynthesis, ornithine => arginine (M00844)
Lipoic acid biosynthesis, plants and bacteria, octanoyl-ACP => dihydrolipoyl-E2/H (M00881)
UDP-GlcA/GalA biosynthesis, UDP-Glc => UDP-GlcA => UDP-GalA (M00999)
Methylcitrate cycle (M00982)
GDP-Man biosynthesis, Fru-6P => GDP-Man (M01000)

[Related pathways]
Glycolysis / Gluconeogenesis; Citrate cycle (TCA cycle); Pentose phosphate pathway; Pentose and glucuronate interconversions; Fructose and mannose metabolism; Galactose metabolism; Ascorbate and aldarate metabolism; Fatty acid biosynthesis; Fatty acid degradation; Ubiquinone and other terpenoid-quinone biosynthesis; Oxidative phosphorylation; Arginine biosynthesis; Purine metabolism; Pyrimidine metabolism; Alanine, aspartate and glutamate metabolism; Glycine, serine and threonine metabolism; Monobactam biosynthesis; Cysteine and methionine metabolism; Valine, leucine and isoleucine degradation; Valine, leucine and isoleucine biosynthesis; Lysine biosynthesis; Lysine degradation; Arginine and proline metabolism; Histidine metabolism; Tyrosine metabolism; Phenylalanine metabolism; Benzoate degradation; Tryptophan metabolism; Phenylalanine, tyrosine and tryptophan biosynthesis; Novobiocin biosynthesis; beta-Alanine metabolism; Taurine and hypotaurine metabolism; Selenocompound metabolism; D-Amino acid metabolism; Glutathione metabolism; Starch and sucrose metabolism; Amino sugar and nucleotide sugar metabolism; Streptomycin biosynthesis; Biosynthesis of various nucleotide sugars; Teichoic acid biosynthesis; Inositol phosphate metabolism; Glycerophospholipid metabolism; Pyruvate metabolism; Xylene degradation; Glyoxylate and dicarboxylate metabolism; Propanoate metabolism; Butanoate metabolism; C5-Branched dibasic acid metabolism; One carbon pool by folate; Methane metabolism; Carbon fixation by Calvin cycle; Other carbon fixation pathways; Thiamine metabolism; Riboflavin metabolism; Nicotinate and nicotinamide metabolism; Pantothenate and CoA biosynthesis; Biotin metabolism; Lipoic acid metabolism; Folate biosynthesis; Porphyrin metabolism; Terpenoid backbone biosynthesis; Carotenoid biosynthesis; Nitrogen metabolism; Sulfur metabolism
